De Novo Triacylglycerol Biosynthesis TG(18:0/18:1(9Z)/22:5(4Z,7Z,10Z,13Z,16Z)) (SMP0089879, PW090899)

Organism: Rattus norvegicus
Category: Metabolic

Summary
A triglyceride (TG, triacylglycerol, TAG, or triacylglyceride) is an ester derived from glycerol and three fatty acids. Triglycerides are the main constituents of body fat in humans and other animals, as well as vegetable fat. They are also present in the blood to enable the bidirectional transference of adipose fat and blood glucose from the liver, and are a major component of human skin oils (Wikipedia). De novo biosynthesis of triglycerides is also known as the phosphatidic acid pathway, and it is mainly associated with the liver and adipose tissue. All membrane-localized enzymes are coloured dark green in the image. First, dihydroxyacetone phosphate (or glycerone phosphate) from glycolysis is used by the cytosolic enzyme glycerol-3-phosphate dehydrogenase [NAD(+)] to synthesize sn-glycerol 3-phosphate. Second, the mitochondrial outer membrane enzyme glycerol-3-phosphate acyltransferase esterifies an acyl-group to the sn-1 position of sn-glycerol 3-phosphate to form 1-acyl-sn-glycerol 3-phosphate (lysophosphatidic acid or LPA). The next three steps are localized to the endoplasmic reticulum membrane. The enzyme 1-acyl-sn-glycerol-3-phosphate acyltransferase converts LPA into phosphatidic acid (1,2-diacyl-sn-glycerol 3-phosphate) by esterifying an acyl-group to the sn-2 position of the glycerol backbone. Next, magnesium-dependent phosphatidate phosphatase catalyzes the conversion of phosphatidic acid into diacylglycerol. Last, the enzyme diacylglycerol O-acyltransferase synthesizes triacylglycerol from diacylglycerol and a fatty acyl-CoA.

Reactions and transport
1. NADH + Dihydroxyacetone phosphate + Hydrogen Ion => NAD + Glycerol 3-phosphate; enzyme: Glycerol-3-phosphate dehydrogenase [NAD(+)], cytoplasmic (Gpd1l)
2. Stearoyl-CoA + Glycerol 3-phosphate => Coenzyme A + LPA(18:0/0:0); enzyme: Glycerol-3-phosphate acyltransferase 2, mitochondrial (Gpat2)
3. Transport: LPA(18:0/0:0) [Mitochondrial Outer Membrane] => LPA(18:0/0:0) [Endoplasmic Reticulum Membrane]
4. LPA(18:0/0:0) + Oleoyl-CoA => Coenzyme A + PA(18:0/18:1(9Z)); enzyme: 1-acylglycerol-3-phosphate O-acyltransferase 1
5. Water + PA(18:0/18:1(9Z)) => DG(18:0/18:1(9Z)/0:0) + Phosphate; enzyme: Lipin 2
6. DG(18:0/18:1(9Z)/0:0) + Osbondoyl-CoA => TG(18:0/18:1(9Z)/22:5(4Z,7Z,10Z,13Z,16Z)) + Coenzyme A; enzyme: Diacylglycerol O-acyltransferase (Dgat1)

Linked pathways
Glycolysis via Dihydroxyacetone phosphate

Proteins
Glycerol-3-phosphate dehydrogenase [NAD(+)] (Gpd1l, D3ZAP9); Glycerol-3-phosphate acyltransferase 2, mitochondrial (Gpat2, D3ZI76); 1-acylglycerol-3-phosphate O-acyltransferase 1; Lipin 2; Diacylglycerol O-acyltransferase 1 (Dgat1, Q9ERM3)

Metabolites
Coenzyme A; DG(18:0/18:1(9Z)/0:0); Dihydroxyacetone phosphate; Glycerol 3-phosphate; Hydrogen Ion; LPA(18:0/0:0); NAD; NADH; Oleoyl-CoA; Osbondoyl-CoA; PA(18:0/18:1(9Z)); Phosphate; Stearoyl-CoA; TG(18:0/18:1(9Z)/22:5(4Z,7Z,10Z,13Z,16Z)); Water